Human (HanhanXioyoge/ECOMAP): Reactions with no subsystem (part 6 of 29)
Organism: Homo sapiens
5741 reactions and 1890 genes.

- 405 ATP + 810 H2O + haptoglobin -> 405 ADP + 30 alanine + 9 arginine + 21 asparagine + 25 aspartate + 12 cysteine + 25 glutamate + 17 glutamine + 31 glycine + 411 H+ + 13 histidine + 18 isoleucine + 31 leucine + 35 lysine + 5 methionine + 8 phenylalanine + 405 Pi + 21 proline + 18 serine + 22 threonine + 8 tryptophan + 21 tyrosine + 36 valine in the cytosol. MAR05273, no gene assigned.
- histidine + SAM <-> H+ + SAH + 3-Methylhistidine in the cytosol. Formation of Methyl-Histidine (EC 2.1.1.-), no gene assigned.
- 2 H2O + Histidyl-Histidyl-Lysine <-> 2 histidine + lysine in the cytosol. Metabolism (Formation/Degradation) of HisHisLys, no gene assigned.
- 2 H2O + Histidyl-Lysyl-Isoleucine <-> histidine + isoleucine + lysine in the cytosol. Metabolism (Formation/Degradation) of HisLysIle, no gene assigned.
- 2 H2O + Histidyl-Lysyl-Threonine <-> histidine + lysine + threonine in the cytosol. Metabolism (Formation/Degradation) of HisLysThr, no gene assigned.
- 2 H2O + Histidyl-Lysyl-Valine <-> histidine + lysine + valine in the cytosol. Metabolism (Formation/Degradation) of HisLysVal, no gene assigned.
- H2O + Histidyl-Methionine <-> histidine + methionine in the cytosol. Metabolism (Formation/Degradation) of HisMet, no gene assigned.
- 2 H2O + Histidyl-Prolyl-Lysine <-> histidine + lysine + proline in the cytosol. Metabolism (Formation/Degradation) of HisProLys, no gene assigned.
- 2 H2O + Histidyl-Tryptophanyl-Histidine <-> 2 histidine + tryptophan in the cytosol. Metabolism (Formation/Degradation) of HisTrpHis, no gene assigned.
- 2 H2O + Methionyl-Histidyl-Lysine <-> histidine + lysine + methionine in the cytosol. Metabolism (Formation/Degradation) of MetHisLys, no gene assigned.
- 2 H2O + Phenylalanyl-Leucyl-Histidine <-> histidine + leucine + phenylalanine in the cytosol. Metabolism (Formation/Degradation) of PheLeuHis, no gene assigned.
- H2O + Prolyl-Histidine <-> histidine + proline in the cytosol. Metabolism (Formation/Degradation) of ProHis, no gene assigned.
- 2 H2O + Prolyl-Histidyl-Tyrosine <-> H+ + histidine + proline + tyrosine in the cytosol. Metabolism (Formation/Degradation) of ProHisTyr, no gene assigned.
- 2 H2O + Seryl-Lysyl-Histidine <-> histidine + lysine + serine in the cytosol. Metabolism (Formation/Degradation) of SerLysHis, no gene assigned.
- 2 H2O + Seryl-Tryptophanyl-Histidine <-> histidine + serine + tryptophan in the cytosol. Metabolism (Formation/Degradation) of SerTrpHis, no gene assigned.
- 2 H2O + Threonyl-Histidinyl-Histidine <-> 2 histidine + threonine in the cytosol. Metabolism (Formation/Degradation) of ThrHisHis, no gene assigned.
- 2 H2O + Tryptophanyl-Histidyl-Methionine <-> histidine + methionine + tryptophan in the cytosol. Metabolism (Formation/Degradation) of TrpHisMet, no gene assigned.
- ATP + methionine + tRNA(met) -> AMP + L-methionyl-tRNA(met) + PPi in the cytosol. L-Methionine:tRNAMet ligase (AMP-forming) (EC 6.1.1.10), encoded by MARS1.
- 2430 ATP + 62 glycyl-tRNA(gly) + 2431 H2O + 37 L-alanyl-tRNA(ala) + 42 L-arginyl-tRNA(arg) + 40 L-asparaginyl-tRNA(asn) + 36 L-aspartyl-tRNA(asp) + 48 L-cysteinyl-tRNA(cys) + 31 L-glutaminyl-tRNA(gln) + 56 L-glutamyl-tRNA(glu) + 24 L-histidyl-tRNA(his) + 22 L-isoleucyl-tRNA(ile) + 48 L-leucyl-tRNA(leu) + 49 L-lysyl-tRNA(lys) + 11 L-methionyl-tRNA(met) + 21 L-phenylalanyl-tRNA(phe) + 69 L-prolyl-tRNA(pro) + 56 L-seryl-tRNA(ser) + 61 L-threonyl-tRNA(thr) + 19 L-tryptophanyl-tRNA(trp) + 30 L-tyrosyl-tRNA(tyr) + 48 L-valyl-tRNA(val) -> 2430 ADP + 3239 H+ + 2430 Pi + plasminogen + 37 tRNA(ala) + 42 tRNA(arg) + 40 tRNA(asn) + 36 tRNA(asp) + 48 tRNA(cys) + 31 tRNA(gln) + 56 tRNA(glu) + 62 tRNA(gly) + 24 tRNA(his) + 22 tRNA(ile) + 48 tRNA(leu) + 49 tRNA(lys) + 11 tRNA(met) + 21 tRNA(phe) + 69 tRNA(pro) + 56 tRNA(ser) + 61 tRNA(thr) + 19 tRNA(trp) + 30 tRNA(tyr) + 48 tRNA(val) in the cytosol. MAR05162, encoded by PLG.
- 809 ATP + 1618 H2O + plasminogen -> 809 ADP + 37 alanine + 42 arginine + 40 asparagine + 36 aspartate + 48 cysteine + 56 glutamate + 31 glutamine + 62 glycine + 810 H+ + 24 histidine + 22 isoleucine + 48 leucine + 49 lysine + 11 methionine + 21 phenylalanine + 809 Pi + 69 proline + 56 serine + 61 threonine + 19 tryptophan + 30 tyrosine + 48 valine in the cytosol. MAR05275, no gene assigned.
- ATP + isoleucine + tRNA(ile) -> AMP + L-isoleucyl-tRNA(ile) + PPi in the cytosol. L-Isoleucine:tRNA(Ile) ligase (AMP-forming) (EC 6.1.1.5), encoded by IARS1.
- 1866 ATP + 49 glycyl-tRNA(gly) + 1867 H2O + 42 L-alanyl-tRNA(ala) + 44 L-arginyl-tRNA(arg) + 25 L-asparaginyl-tRNA(asn) + 35 L-aspartyl-tRNA(asp) + 26 L-cysteinyl-tRNA(cys) + 26 L-glutaminyl-tRNA(gln) + 51 L-glutamyl-tRNA(glu) + 13 L-histidyl-tRNA(his) + 22 L-isoleucyl-tRNA(ile) + 51 L-leucyl-tRNA(leu) + 29 L-lysyl-tRNA(lys) + 9 L-methionyl-tRNA(met) + 21 L-phenylalanyl-tRNA(phe) + 33 L-prolyl-tRNA(pro) + 38 L-seryl-tRNA(ser) + 36 L-threonyl-tRNA(thr) + 14 L-tryptophanyl-tRNA(trp) + 21 L-tyrosyl-tRNA(tyr) + 37 L-valyl-tRNA(val) -> 1866 ADP + 2475 H+ + 1866 Pi + prothrombin + 42 tRNA(ala) + 44 tRNA(arg) + 25 tRNA(asn) + 35 tRNA(asp) + 26 tRNA(cys) + 26 tRNA(gln) + 51 tRNA(glu) + 49 tRNA(gly) + 13 tRNA(his) + 22 tRNA(ile) + 51 tRNA(leu) + 29 tRNA(lys) + 9 tRNA(met) + 21 tRNA(phe) + 33 tRNA(pro) + 38 tRNA(ser) + 36 tRNA(thr) + 14 tRNA(trp) + 21 tRNA(tyr) + 37 tRNA(val) in the cytosol. MAR05163, encoded by F2.
- 621 ATP + 1242 H2O + prothrombin -> 621 ADP + 42 alanine + 44 arginine + 25 asparagine + 35 aspartate + 26 cysteine + 51 glutamate + 26 glutamine + 49 glycine + 634 H+ + 13 histidine + 22 isoleucine + 51 leucine + 29 lysine + 9 methionine + 21 phenylalanine + 621 Pi + 33 proline + 38 serine + 36 threonine + 14 tryptophan + 21 tyrosine + 37 valine in the cytosol. MAR05277, no gene assigned.
- 2 H2O + Isolecyl-Prolyl-Lysine <-> isoleucine + lysine + proline in the cytosol. Metabolism (Formation/Degradation) of IleProLys, no gene assigned.
- 2 H2O + Isolecyl-Tryptophanyl-Tyrosine <-> isoleucine + tryptophan + tyrosine in the cytosol. Metabolism (Formation/Degradation) of IleTrpTyr, no gene assigned.
- 2 H2O + Lysyl-Phenylalanyl-Isoleucine <-> isoleucine + lysine + phenylalanine in the cytosol. Metabolism (Formation/Degradation) of LysPheIle, no gene assigned.
- 2 H2O + Lysyl-Tyrosyl-Isoleucine <-> isoleucine + lysine + tyrosine in the cytosol. Metabolism (Formation/Degradation) of LysTyrIle, no gene assigned.
- 2 H2O + Methionyl-Methionyl-Isoleucine <-> isoleucine + 2 methionine in the cytosol. Metabolism (Formation/Degradation) of MetMetIle, no gene assigned.
- 2 H2O + Tryptophanyl-Isoleucyl-Lysine <-> isoleucine + lysine + tryptophan in the cytosol. Metabolism (Formation/Degradation) of TrpIleLys, no gene assigned.
- 2 H2O + Tryptophanyl-Isoleucyl-Tryptophan <-> isoleucine + 2 tryptophan in the cytosol. Metabolism (Formation/Degradation) of TrpIleTrp, no gene assigned.
- 2 H2O + Tryptophanyl-Threonyl-Isoleucine <-> isoleucine + threonine + tryptophan in the cytosol. Metabolism (Formation/Degradation) of TrpThrIle, no gene assigned.
- threonine -> 2-oxobutyrate + H+ + NH3 in the cytosol. L-threonine ammonia-lyase (2-oxobutanoate-forming) (EC 4.3.1.19), encoded by SDS or SDSL.
- H2O + selenomethionine <-> 2-oxobutyrate + H+ + methaneselenol + NH3 in the cytosol. Selenomethionine methanethiol-lyase (deaminating) (EC 4.4.1.1), encoded by CTH.
- ATP + threonine + tRNA(thr) -> AMP + L-threonyl-tRNA(thr) + PPi in the cytosol. L-Threonine:tRNA(Thr) ligase (AMP-forming) (EC 6.1.1.3), encoded by TARS1.
- 2094 ATP + 52 glycyl-tRNA(gly) + 2095 H2O + 61 L-alanyl-tRNA(ala) + 27 L-arginyl-tRNA(arg) + 34 L-asparaginyl-tRNA(asn) + 45 L-aspartyl-tRNA(asp) + 40 L-cysteinyl-tRNA(cys) + 17 L-glutaminyl-tRNA(gln) + 42 L-glutamyl-tRNA(glu) + 19 L-histidyl-tRNA(his) + 15 L-isoleucyl-tRNA(ile) + 65 L-leucyl-tRNA(leu) + 58 L-lysyl-tRNA(lys) + 10 L-methionyl-tRNA(met) + 28 L-phenylalanyl-tRNA(phe) + 32 L-prolyl-tRNA(pro) + 41 L-seryl-tRNA(ser) + 30 L-threonyl-tRNA(thr) + 8 L-tryptophanyl-tRNA(trp) + 26 L-tyrosyl-tRNA(tyr) + 48 L-valyl-tRNA(val) -> MAM00186c + 2094 ADP + 2790 H+ + 2094 Pi + 61 tRNA(ala) + 27 tRNA(arg) + 34 tRNA(asn) + 45 tRNA(asp) + 40 tRNA(cys) + 17 tRNA(gln) + 42 tRNA(glu) + 52 tRNA(gly) + 19 tRNA(his) + 15 tRNA(ile) + 65 tRNA(leu) + 58 tRNA(lys) + 10 tRNA(met) + 28 tRNA(phe) + 32 tRNA(pro) + 41 tRNA(ser) + 30 tRNA(thr) + 8 tRNA(trp) + 26 tRNA(tyr) + 48 tRNA(val) in the cytosol. MAR05164, encoded by TFRC.
- MAM00186c + 697 ATP + 1394 H2O -> 697 ADP + 61 alanine + 27 arginine + 34 asparagine + 45 aspartate + 40 cysteine + 42 glutamate + 17 glutamine + 52 glycine + 699 H+ + 19 histidine + 15 isoleucine + 65 leucine + 58 lysine + 10 methionine + 28 phenylalanine + 697 Pi + 32 proline + 41 serine + 30 threonine + 8 tryptophan + 26 tyrosine + 48 valine in the cytosol. MAR05279, no gene assigned.
- AKG + leucine -> 4-methyl-2-oxopentanoate + glutamate in the cytosol. L-Leucine:2-oxoglutarate aminotransferase (EC 2.6.1.42, 2.6.1.6), encoded by BCAT1.
- 4-methyl-2-oxopentanoate + O2 -> beta-hydroxy-beta-methylbutyrate + CO2 in the cytosol. MAR06924 (EC 1.13.11.-), encoded by ALOXE3 or ALOX12B or IDO2.
- ATP + leucine + tRNA(leu) -> AMP + L-leucyl-tRNA(leu) + PPi in the cytosol. L-Leucine:tRNA(Leu) ligase (AMP-forming) (EC 6.1.1.4), encoded by LARS1.
- 951 ATP + 18 glycyl-tRNA(gly) + 952 H2O + 39 L-alanyl-tRNA(ala) + 34 L-arginyl-tRNA(arg) + L-asparaginyl-tRNA(asn) + 11 L-aspartyl-tRNA(asp) + 2 L-cysteinyl-tRNA(cys) + 32 L-glutaminyl-tRNA(gln) + 40 L-glutamyl-tRNA(glu) + 2 L-histidyl-tRNA(his) + 2 L-isoleucyl-tRNA(ile) + 41 L-leucyl-tRNA(leu) + 13 L-lysyl-tRNA(lys) + 8 L-methionyl-tRNA(met) + 4 L-phenylalanyl-tRNA(phe) + 8 L-prolyl-tRNA(pro) + 14 L-seryl-tRNA(ser) + 12 L-threonyl-tRNA(thr) + 8 L-tryptophanyl-tRNA(trp) + 4 L-tyrosyl-tRNA(tyr) + 24 L-valyl-tRNA(val) -> 951 ADP + apoE + 1264 H+ + 951 Pi + 39 tRNA(ala) + 34 tRNA(arg) + tRNA(asn) + 11 tRNA(asp) + 2 tRNA(cys) + 32 tRNA(gln) + 40 tRNA(glu) + 18 tRNA(gly) + 2 tRNA(his) + 2 tRNA(ile) + 41 tRNA(leu) + 13 tRNA(lys) + 8 tRNA(met) + 4 tRNA(phe) + 8 tRNA(pro) + 14 tRNA(ser) + 12 tRNA(thr) + 8 tRNA(trp) + 4 tRNA(tyr) + 24 tRNA(val) in the cytosol. MAR05165, encoded by APOE.
- apoE + 316 ATP + 632 H2O -> 316 ADP + 39 alanine + 34 arginine + asparagine + 11 aspartate + 2 cysteine + 40 glutamate + 32 glutamine + 18 glycine + 320 H+ + 2 histidine + 2 isoleucine + 41 leucine + 13 lysine + 8 methionine + 4 phenylalanine + 316 Pi + 8 proline + 14 serine + 12 threonine + 8 tryptophan + 4 tyrosine + 24 valine in the cytosol. MAR05281, no gene assigned.
- H2O + Leucylleucine <-> 2 leucine in the cytosol. Hydrolysis of Leucylleucine, encoded by LAP3.
- 2 H2O + Leucyl-Leucyl-Tryptophan <-> 2 leucine + tryptophan in the cytosol. Metabolism (Formation/Degradation) of LeuLeuTrp, no gene assigned.
- H2O + Leucyl-Proline <-> leucine + proline in the cytosol. Metabolism (Formation/Degradation) of LeuPro, no gene assigned.
- 2 H2O + Leucyl-Seryl-Tryptophan <-> leucine + serine + tryptophan in the cytosol. Metabolism (Formation/Degradation) of LeuSerTrp, no gene assigned.
- H2O + Leucyl-Tryptophan <-> leucine + tryptophan in the cytosol. Metabolism (Formation/Degradation) of LeuTrp, no gene assigned.
- 2 H2O + Leucyl-Tyrosyl-Tyrosine <-> leucine + 2 tyrosine in the cytosol. Metabolism (Formation/Degradation) of LeuTyrTyr, no gene assigned.
- H2O + Leucyl-Valine <-> leucine + valine in the cytosol. Metabolism (Formation/Degradation) of LeuVal, no gene assigned.
- H2O + Phenylalanyl-Leucine <-> leucine + phenylalanine in the cytosol. Metabolism (Formation/Degradation) of PheLeu, no gene assigned.
- 2 H2O + Phenylalanyl-Tryptophanyl-Leucine <-> leucine + phenylalanine + tryptophan in the cytosol. Metabolism (Formation/Degradation) of PheTrpLeu, no gene assigned.
- 2 H2O + Tryptophanyl-Leucyl-Valine <-> leucine + tryptophan + valine in the cytosol. Metabolism (Formation/Degradation) of TrpLeuVal, no gene assigned.
- 2 H2O + Tryptophanyl-Prolyl-Leucine <-> leucine + proline + tryptophan in the cytosol. Metabolism (Formation/Degradation) of TrpProLeu, no gene assigned.
- 2 H2O + Valyl-Leucyl-Phenylalanine <-> leucine + phenylalanine + valine in the cytosol. Metabolism (Formation/Degradation) of ValLeuPhe, no gene assigned.
- O2 + phenylalanine -> 2-phenylacetamide + CO2 + H2O in the cytosol. L-phenylalanine:oxygen 2-oxidoreductase (decarboxylating) (EC 1.11.1.7), encoded by PRDX6 or EPX or PXDN or LPO.
- 2-phenylacetamide + H2O -> H+ + NH3 + phenylacetate in the cytosol. 2-phenylacetamide amidohydrolase (EC 3.5.1.4), encoded by FAAH2.
- O2 + phenylalanine + tetrahydrobiopterin -> 4alpha-hydroxytetrahydrobiopterin + tyrosine in the cytosol. L-phenylalanine,tetrahydrobiopterin:oxygen oxidoreductase(4-hydroxylating) (EC 1.14.16.1), encoded by PAH.
- iodine + tyrosine -> 3-iodo-L-tyrosine + H+ + iodide in the cytosol. MAR08544 (EC 1.11.1.8), encoded by TPO.
- 3,5-diiodo-L-tyrosine + 3-iodo-L-tyrosine + H2O2 -> dehydroalanine + 2 H2O + triiodothyronine in the cytosol. MAR06796 (EC 1.11.1.8), encoded by TPO.
- 2 H+ + O2 + tyrosine -> H2O + L-dopa in the cytosol. L-Tyrosine:oxygen oxidoreductase (EC 1.14.18.1), encoded by TYR.
- AKG + tyrosine -> 4-hydroxyphenylpyruvate + glutamate in the cytosol. L-tyrosine:2-oxoglutarate aminotransferase (EC 2.6.1.1, 2.6.1.5, 2.6.1.57), encoded by GOT1 or GOT2 or TAT.
- 4-hydroxyphenylpyruvate + O2 -> CO2 + homogentisate in the cytosol. 4-Hydroxyphenylpyruvate:oxygen oxidoreductase (hydroxylating,decarboxylating) (EC 1.13.11.27), encoded by HPD.
- homogentisate + NADPH + O2 -> CO2 + gentisate aldehyde + H2O + NADP+ in the cytosol. MAR04702 (EC 4.1.1.-), no gene assigned.
- gentisate aldehyde + H2O + NAD+ -> 2,5-dihydroxybenzoate + 2 H+ + NADH in the cytosol. Gentisate aldehyde:NAD+ oxidoreductase (EC 1.2.1.29), encoded by AOX1.
- gentisate aldehyde + H2O + O2 -> 2,5-dihydroxybenzoate + H+ + H2O2 in the cytosol. MAR04704 (EC 1.2.3.1), encoded by AOX1.
- homogentisate + O2 -> 4-maleylacetoacetate + H+ in the cytosol. Homogentisate:oxygen 1,2-oxidoreductase (decyclizing) (EC 1.13.11.5), encoded by HGD.
- 4-maleylacetoacetate -> fumarylacetoacetate in the cytosol. 4-Maleylacetoacetate cis-trans-isomerase (EC 5.2.1.2), encoded by GSTZ1.
- fumarylacetoacetate + H2O -> acetoacetate + fumarate + H+ in the cytosol. 4-fumarylacetoacetate fumarylhydrolase (EC 3.7.1.2), encoded by FAH.
- acetoacetate + ATP + CoA -> acetoacetyl-CoA + AMP + PPi in the cytosol. Acetoacetate:CoA ligase (AMP-forming) (EC 6.2.1.16), encoded by AACS.
- fumarylacetoacetate + H+ + NADH -> NAD+ + Succinyl-Acetoacetate in the cytosol. Alternative Route for Formation of Succinylacetone, from Fumarylacetoacetate, no gene assigned.
- H+ + Succinyl-Acetoacetate -> CO2 + Succinylacetone in the cytosol. Alternative Route for Formation of Succinylacetone, from Succinyl-Acetoacetate, no gene assigned.
- 4-maleylacetoacetate + H+ + NADH -> NAD+ + Succinyl-Acetoacetate in the cytosol. Alternative Route for Formation of Succinylacetone, from Maleylacetoacetate, no gene assigned.
- 4-hydroxyphenylpyruvate + H+ + NADH -> 4-hydroxyphenyllactate + NAD+ in the cytosol. MAR06782 (EC 1.1.1.222, 1.1.1.237), no gene assigned.
- 4-hydroxyphenyllactate -> 4-coumarate + H2O in the cytosol. 3-(4-hydroxyphenyl)lactate hydro-lyase (4-coumarate-forming), no gene assigned.
- 4-coumarate + ATP + CoA -> 4-coumaroyl-CoA + AMP + PPi in the cytosol. 4-Coumarate:CoA ligase (AMP-forming) (EC 6.2.1.12), no gene assigned.
- 4-coumaroyl-CoA + CoA + H2O + NAD+ -> 4-hydroxybenzoyl-CoA + acetyl-CoA + H+ + NADH in the cytosol. MAR06785, no gene assigned.
- 4-hydroxybenzoyl-CoA + H2O -> 4-hydroxybenzoate + CoA + H+ in the cytosol. 4-Hydroxybenzoyl-CoA hydrolase (EC 3.1.2.23), no gene assigned.
- 1-organyl-2-lyso-sn-glycero-3-phosphocholine + acetyl-CoA -> 2-acetyl-1-alkyl-sn-glycero-3-phosphocholine + CoA in the cytosol. Acetyl-CoA:1-alkyl-sn-glycero-3-phosphocholine 2-O-acetyltransferase (EC 2.3.1.67), encoded by LPCAT2 or LPCAT1.
- 2-acetyl-1-alkyl-sn-glycero-3-phosphocholine + H2O -> 1-organyl-2-lyso-sn-glycero-3-phosphocholine + acetate + H+ in the cytosol. 1-Alkyl-2-acetyl-sn-glycero-3-phosphocholine acetohydrolase (EC 3.1.1.47), encoded by PAFAH1B1 or PAFAH1B3 or PAFAH2 or ASPG or PAFAH1B2.
- 1-organyl-2-lyso-sn-glycero-3-phosphocholine + acyl-CoA pool -> 1-radyl-2-acyl-sn-glycero-3-phosphocholine + CoA in the cytosol. Acyl-CoA:1-alkyl-sn-glycero-3-phosphocholine O-acyltransferase (EC 2.3.1.23), encoded by LPCAT2 or LPCAT3 or LPCAT1 or LPCAT4.
- 1-radyl-2-acyl-sn-glycero-3-phosphocholine + H2O -> 1-alkyl-2-lysoglycerol-3-phosphocholine + H+ + fatty acid pool in the cytosol. MAR08522, no gene assigned.
- 1-alkyl-2-lysoglycerol-3-phosphocholine + acetyl-CoA -> 2-acetyl-1-alkyl-sn-glycero-3-phosphocholine + CoA in the cytosol. Acetyl-CoA:1-alkyl-sn-glycero-3-phosphocholine 2-O-acetyltransferase, encoded by LPCAT2 or LPCAT1 or LPCAT4.
- 2-acetyl-1-alkyl-sn-glycero-3-phosphocholine + H2O -> 1-alkyl-2-lysoglycerol-3-phosphocholine + acetate + H+ in the cytosol. 1-Alkyl-2-acetyl-sn-glycero-3-phosphocholine acetohydrolase (EC 3.1.1.47), encoded by PAFAH1B1 or PAFAH1B3 or PAFAH2 or ASPG or PAFAH1B2.
- 1-alkyl-2-lysoglycerol-3-phosphocholine + H2O -> choline + H+ + 1-Alkyl-Sn-Glycerol 3-Phosphate in the cytosol. MAR03824 (EC 1.14.14.1), no gene assigned.
- ATP + choline -> ADP + H+ + phosphocholine in the cytosol. ATP:choline phosphotransferase (EC 2.7.1.32), encoded by CHKB or CHKA.
- CTP + H+ + phosphocholine -> CDP-choline + PPi in the cytosol. CTP:choline-phosphate cytidylyltransferase (EC 2.7.7.15), encoded by PCYT1B or PCYT1A.
- 1,2-diacylglycerol-LD-PC pool + CDP-choline -> CMP + H+ + PC-LD pool in the cytosol. MAR00625 (EC 2.7.8.2), encoded by CHPT1 or CEPT1.
- ceramide pool + PC-LD pool -> 1,2-diacylglycerol-LD-PC pool + SM pool in the cytosol. ceramide:phosphatidylcholine cholinephosphotransferase (EC 2.7.8.27), encoded by SGMS2 or SGMS1.
- 1,2-diacylglycerol-LD-PC pool + H2O -> 1-acylglycerol-LD-PC pool + H+ + fatty acid pool in the cytosol. 1,2-diacyl-sn-glycerol acylhydrolase (EC 3.1.1.3), encoded by PNPLA4 or LIPE or PNPLA3 or LIPG or AADAC or DAGLA or DAGLB or LIPC or CEL or PNLIP or PNPLA2 or LIPF or PNLIPRP1 or PNLIPRP3 or PNLIPRP2.
- 1-acylglycerol-LD-PC pool + H2O -> glycerol + H+ + fatty acid pool in the cytosol. 1-acylglycerol acylhydrolase (EC 3.1.1.23), encoded by MGLL or ABHD12 or ABHD6.
- dihydroceramide pool + H2O <-> sphinganine + fatty acid pool in the cytosol. N-acylsphingosine amidohydrolase (EC 3.5.1.23), encoded by ACER3 or ASAH1 or ACER1 or ACER2 or ASAH2.
- ATP + sphinganine -> ADP + H+ + sphinganine-1-phosphate in the cytosol. ATP:sphinganine 1-phosphotransferase (EC 2.7.1.91), encoded by SPHK2 or DBP or SPHK1.
- H2O + sphinganine-1-phosphate -> Pi + sphinganine in the cytosol. 3-sn-phosphatidate phosphohydrolase (EC 3.1.3.4), encoded by PLPP1 or LPIN2 or LPIN3 or LPIN1 or PLPP2 or PLPP3.
- sphinganine + acyl-CoA pool -> CoA + dihydroceramide pool + H+ in the cytosol. MAR00750 (EC 2.3.1.24), encoded by CERS4 or CERS5 or CERS2 or CERS3 or CERS6 or CERS1.
- dihydroceramide pool + H+ + NADPH + O2 -> ceramide pool + 2 H2O + NADP+ in the cytosol. MAR00754 (EC 1.14.-.-), encoded by DEGS1 or DEGS2.
- ceramide pool + CoA + H+ -> sphingosine + acyl-CoA pool in the cytosol. acyl-CoA:sphingosine N-acyltransferase (EC 2.3.1.24), encoded by CERS4 or CERS5 or CERS2 or CERS3 or CERS6 or CERS1.
- ATP + sphingosine -> ADP + H+ + sphingosine-1-phosphate in the cytosol. ATP:sphingosine 1-phosphotransferase (EC 2.7.1.91), encoded by SPHK2 or DBP or SPHK1.
- H2O + sphingosine-1-phosphate -> Pi + sphingosine in the cytosol. 3-sn-phosphatidate phosphohydrolase (EC 3.1.3.4), encoded by PLPP1 or LPIN2 or LPIN3 or LPIN1 or PLPP2 or PLPP3.
- sphingosine + UDP-galactose <-> H+ + psychosine + UDP in the cytosol. UDP-alpha-D-galactose:sphingosine 1-beta-galactosyltransferase (EC 2.4.1.23), no gene assigned.
- sphingosine-1-phosphate -> ethanolamine-phosphate + hexadecenal in the cytosol. sphingosine-1-phosphate palmitaldehyde-lyase (phosphoethanolamine-forming) (EC 4.1.2.27), encoded by SGPL1.
- ethanolamine-phosphate + hexadecanal -> sphinganine-1-phosphate in the cytosol. Sphinganine-1-phosphate pamlmitaldehyde-lyase (EC 4.1.2.27), encoded by SGPL1.
- ethanolamine-phosphate + H2O -> acetaldehyde + H+ + NH3 + Pi in the cytosol. ethanolamine-phosphate phosphate-lyase (deaminating (EC 4.2.3.2), encoded by ETNPPL.
- ethanolamine-phosphate + H2O -> ethanolamine + Pi in the cytosol. Phosphoethanolamine phosphohydrolase (EC 3.1.3.75), encoded by PHOSPHO1.
- ethanolamine -> acetaldehyde + H+ + NH3 in the cytosol. ethanolamine ammonia-lyase (acetaldehyde-forming) (EC 4.3.1.7), no gene assigned.
- ATP + ethanolamine -> ADP + ethanolamine-phosphate + H+ in the cytosol. ATP:ethanolamine O-phosphotransferase (EC 2.7.1.82), encoded by CHKB or CHKA or ETNK1 or ETNK2.
- CTP + ethanolamine-phosphate + H+ -> CDP-ethanolamine + PPi in the cytosol. CTP:ethanolamine-phosphate cytidylyltransferase (EC 2.7.7.14), encoded by PCYT2.
- 1-alkyl-2-acylglycerol + CDP-ethanolamine -> 1-alkyl-2-acylglycerophosphoethanolamine + CMP + H+ in the cytosol. CDPethanolamine:1-alkyl-2-acylglycerol ethanolaminephosphotransferase (EC 2.7.8.1), encoded by CEPT1 or SELENOI.
- 1-alkyl-2-acylglycerophosphoethanolamine + H+ + NADPH + O2 -> 2 H2O + NADP+ + O-1-alk-1-enyl-2-acyl-sn-glycero-3-phosphoethanolamine in the cytosol. plasmanylethanolamine,ferrocytochrome b5:oxygen oxidoreductase (plasmenylethanolamine-forming) (EC 1.14.99.19), no gene assigned.
- H2O + O-1-alk-1-enyl-2-acyl-sn-glycero-3-phosphoethanolamine -> 1-(1-alkenyl)-sn-glycero-3-phosphoethanolamine + H+ + fatty acid pool in the cytosol. plasmenylethanolamine 2-acylhydrolase (EC 3.1.1.4), encoded by PLA2G10 or PLA2G3 or PLA2G4C or PLA2G4A or PLA2G2D or PLA2G12A or PLA2G5 or PLA2G2F or PLA2G4D or PLB1 or PLA2G4F or PLA2G1B or PLAAT3 or PLA2G6 or PLA2G4E or PLA2G2A or PLA2G2E or PLA2G4B.
- 1-(1-alkenyl)-sn-glycero-3-phosphoethanolamine + acyl-CoA pool -> CoA + O-1-alk-1-enyl-2-acyl-sn-glycero-3-phosphoethanolamine in the cytosol. Acyl-CoA:1-alkenylglycerophosphoethanolamine O-acyltransferase (EC 2.3.1.23), encoded by LPCAT2 or LPCAT3 or LPCAT1 or LPCAT4.
- 0.19 1,2-diacylglycerol-LD-TAG pool + 0.0014 1-acyl-PE pool + 0.0024 1-radyl-2-acyl-sn-glycero-3-phosphocholine + 0.0006 2-lysolecithin pool + 0.005 cholesterol + 0.34 cholesterol-ester pool + 0.0008 O-1-alk-1-enyl-2-acyl-sn-glycero-3-phosphoethanolamine + 0.0092 PC-LD pool + 0.0034 PE-LD pool + 0.0016 PI pool + 0.0002 PS-LD pool + 0.0004 SM pool + 0.44 TAG-LD pool + 0.005 fatty acid pool -> lipid droplet in the cytosol. MAR00031, encoded by PLIN3 or FITM1 or PLIN2 or PLIN1 or PLIN4 or BSCL2 or FITM2.
- lipid droplet -> 0.19 1,2-diacylglycerol-LD-TAG pool + 0.0014 1-acyl-PE pool + 0.0024 1-radyl-2-acyl-sn-glycero-3-phosphocholine + 0.0006 2-lysolecithin pool + 0.005 cholesterol + 0.34 cholesterol-ester pool + 0.0008 O-1-alk-1-enyl-2-acyl-sn-glycero-3-phosphoethanolamine + 0.0092 PC-LD pool + 0.0034 PE-LD pool + 0.0016 PI pool + 0.0002 PS-LD pool + 0.0004 SM pool + 0.44 TAG-LD pool + 0.005 fatty acid pool in the cytosol. MAR00032, encoded by PRKACA or PRKACB or PRKACG or FABP4 or PPP1CA or PPP1CC or PPP1CB.
- 1,2-diacylglycerol-LD-TAG pool + ATP -> ADP + H+ + phosphatidate-LD-TAG pool in the cytosol. ATP:1,2-diacylglycerol 3-phosphotransferase (EC 2.7.1.107), encoded by DGKG or DGKA or DGKD or DGKH or DGKB or DGKQ or DGKZ or DGKE or DGKI or DGKK.
- H2O + phosphatidate-LD-TAG pool -> 1,2-diacylglycerol-LD-TAG pool + Pi in the cytosol. 1,2-diacyl-sn-glycerol 3-phosphate phosphohydrolase (EC 3.1.3.4), encoded by PLPP1 or LPIN2 or PLPPR2 or PLPPR4 or PLPPR3 or LPIN3 or LPIN1 or PLPP2 or PLPP5 or PLPP3 or PLPP4.
- 1,2-diacylglycerol-LD-TAG pool + acyl-CoA pool -> CoA + TAG-LD pool in the cytosol. acyl-CoA:1,2-diacyl-sn-glycerol O-acyltransferase (EC 2.3.1.20, 2.3.1.22), encoded by DGAT2 or MOGAT3 or MOGAT1 or MOGAT2 or DGAT1.
- H2O + TAG-LD pool -> 1,2-diacylglycerol-LD-TAG pool + H+ + fatty acid pool in the cytosol. triacylglycerol acylhydrolase (EC 3.1.1.3), encoded by PNPLA4 or LIPE or PNPLA3 or LIPG or AADAC or DAGLA or DAGLB or LIPC or CEL or PNLIP or PNPLA2 or LIPF or PNLIPRP1 or PNLIPRP3 or PNLIPRP2.
- 1,2-diacylglycerol-LD-TAG pool + H2O -> 1-acylglycerol-LD-TG1 pool + H+ + fatty acid pool in the cytosol. 1,2-diacyl-sn-glycerol acylhydrolase (EC 3.1.1.3), encoded by PNPLA4 or LIPE or PNPLA3 or LIPG or AADAC or DAGLA or DAGLB or LIPC or CEL or PNLIP or PNPLA2 or LIPF or PNLIPRP1 or PNLIPRP3 or PNLIPRP2.
- 1-acylglycerol-LD-TG1 pool + H2O -> glycerol + H+ + fatty acid pool in the cytosol. 1-acylglycerol acylhydrolase (EC 3.1.1.23), encoded by MGLL or ABHD12 or ABHD6.
- alkyl-glycerone-3-phosphate + 2 H+ + NADPH + fatty acid pool -> 2-acyl-1-alkyl-sn-glycero-3-phosphate + H2O + NADP+ in the cytosol. MAR07597, no gene assigned.
- 2-acyl-1-alkyl-sn-glycero-3-phosphate + H2O -> 1-alkyl-2-acylglycerol + Pi in the cytosol. 1-Alkyl-2-acyl-sn-glycero-3-phosphate phosphohydrolase (EC 3.1.3.4), encoded by PLPP1 or LPIN2 or PLPPR2 or PLPPR4 or PLPPR3 or LPIN3 or LPIN1 or PLPP2 or PLPP5 or PLPP3 or PLPP4.
- 1-alkyl-2-acylglycerol + CDP-choline -> 1-radyl-2-acyl-sn-glycero-3-phosphocholine + CMP + H+ in the cytosol. MAR07600 (EC 2.7.8.2), encoded by CHPT1 or CEPT1.
- 1-radyl-2-acyl-sn-glycero-3-phosphocholine + H2O -> 1-organyl-2-lyso-sn-glycero-3-phosphocholine + H+ + fatty acid pool in the cytosol. plasmanylcholine 2-acylhydrolase (EC 3.1.1.4), encoded by PLA2G10 or PLA2G3 or PLA2G4C or PLA2G4A or PLA2G2D or PLA2G12A or PLA2G5 or PLA2G2F or PLA2G4D or PLB1 or PLA2G4F or PLA2G1B or PLAAT3 or PLA2G6 or PLA2G4E or PLA2G2A or PLA2G2E or PLA2G4B.
- fatty acid pool <-> 0.0004 (10Z)-heptadecenoic acid + 0.0004 (11Z,14Z)-eicosadienoic acid + 0.0004 (11Z,14Z,17Z)-eicosatrienoic acid + 0.0004 (13Z)-eicosenoic acid + 0.0004 (13Z)-octadecenoic acid + 0.0004 (13Z,16Z)-docosadienoic acid + 0.0038 (4Z,7Z,10Z,13Z,16Z)-DPA + 0.0004 (6Z,9Z)-octadecadienoic acid + 0.0004 (6Z,9Z,12Z,15Z,18Z)-TPA + 0.0004 (6Z,9Z,12Z,15Z,18Z,21Z)-THA + 0.0004 (7Z)-octadecenoic acid + 0.0004 (7Z)-tetradecenoic acid + 0.0004 (9E)-tetradecenoic acid + 0.0004 (9Z,12Z,15Z,18Z)-TTA + 0.0004 (9Z,12Z,15Z,18Z,21Z)-TPA + 0.0004 10,13,16,19-docosatetraenoic acid + 0.0004 10,13,16-docosatriynoic acid + 0.0004 12,15,18,21-tetracosatetraenoic acid + 0.0004 13,16,19-docosatrienoic acid + 0.0004 7-palmitoleic acid + 0.0004 8,11-eicosadienoic acid + 0.0004 9-eicosenoic acid + 0.0004 9-heptadecylenic acid + 0.0014 adrenic acid + 0.1083 arachidonate + 0.0004 behenic acid + 0.0004 cerotic acid + 0.0004 cis-cetoleic acid + 0.0004 cis-erucic acid + 0.0004 cis-gondoic acid + 0.025 cis-vaccenic acid + 0.0278 DHA + 0.0215 dihomo-gamma-linolenate + 0.0059 DPA + 0.0004 eicosanoate + 0.0004 elaidate + 0.0116 EPA + 0.0029 gamma-linolenate + 0.0004 heneicosanoic acid + 0.0004 lauric acid + 0.0004 lignocerate + 0.1915 linoleate + 0.0084 linolenate + 0.0004 margaric acid + 0.0004 mead acid + 0.0133 myristic acid + 0.0004 nervonic acid + 0.0004 nonadecylic acid + 0.1545 oleate + 0.0115 omega-3-arachidonic acid + 0.222 palmitate + 0.0219 palmitolate + 0.0004 pentadecylic acid + 0.0004 physeteric acid + 0.1498 stearate + 0.0025 stearidonic acid + 0.0004 tricosanoic acid + 0.0004 tridecylic acid + 0.0004 ximenic acid in the cytosol. Fatty acid pool formation and breakdown, no gene assigned.
- (10Z)-heptadecenoic acid + ATP + CoA <-> (10Z)-heptadecenoyl-CoA + AMP + PPi in the cytosol. MAR00241 (EC 6.2.1.3), encoded by ACSL4 or ACSBG1 or ACSL3 or ACSBG2 or SLC27A2 or ACSL1 or ACSL6 or ACSL5.
- (10Z)-heptadecenoyl-CoA + H2O -> (10Z)-heptadecenoic acid + CoA + H+ in the cytosol. MAR00242 (EC 3.1.2.2), encoded by ACOT7 or ACOT2 or BAAT or ACOT4 or ACOT1 or ACOT6.
- (10Z)-heptadecenoyl-CoA + L-carnitine <-> CoA + heptadecenoylcarnitine(7) in the cytosol. MAR02648 (EC 2.3.1.21), encoded by CPT1A or CPT1C or CPT1B.
- 0.0001 (10Z)-heptadecenoyl-CoA + 0.0001 (11Z)-docosenoyl-CoA + 0.0001 (11Z)-eicosenoyl-CoA + 0.0001 (11Z,14Z)-eicosadienoyl-CoA + 0.0001 (11Z,14Z,17Z)-eicosatrienoyl-CoA + 0.0001 (13Z)-docosenoyl-CoA + 0.0001 (13Z)-eicosenoyl-CoA + 0.0001 (13Z)-octadecenoyl-CoA + 0.0001 (13Z,16Z)-docosadienoyl-CoA + 0.0001 (15Z)-tetracosenoyl-CoA + 0.0016 (4Z,7Z,10Z,13Z,16Z)-docosapentaenoyl-CoA + 0.0081 (4Z,7Z,10Z,13Z,16Z,19Z)-docosahexaenoyl-CoA + 0.0001 (5Z,8Z,11Z)-eicosatrienoyl-CoA + 0.0003 (5Z,8Z,11Z,14Z,17Z)-eicosapentaenoyl-CoA + 0.0001 (6Z,9Z)-octadecadienoyl-CoA + 0.0025 (6Z,9Z,12Z,15Z)-octadecatetraenoyl-CoA + 0.0001 (6Z,9Z,12Z,15Z,18Z)-tetracosapentaenoyl-CoA + 0.0001 (6Z,9Z,12Z,15Z,18Z,21Z)-tetracosahexaenoyl-CoA + 0.0001 (7Z)-octadecenoyl-CoA + 0.0001 (7Z)-tetradecenoyl-CoA + 0.0032 (7Z,10Z,13Z,16Z)-docosatetraenoyl-CoA + 0.0018 (7Z,10Z,13Z,16Z,19Z)-docosapentaenoyl-CoA + 0.0001 (8Z,11Z)-eicosadienoyl-CoA + 0.0001 (8Z,11Z,14Z,17Z)-eicosatetraenoyl-CoA + 0.0001 (9E)-octadecenoyl-CoA + 0.0001 (9E)-tetradecenoyl-CoA + 0.0001 (9Z,12Z,15Z,18Z)-tetracosatetraenoyl-CoA + 0.0001 (9Z,12Z,15Z,18Z,21Z)-tetracosapentaenoyl-CoA + 0.0001 10,13,16,19-docosatetraenoyl-CoA + 0.0001 10,13,16-docosatrienoyl-CoA + 0.0001 12,15,18,21-tetracosatetraenoyl-CoA + 0.0001 13,16,19-docosatrienoyl-CoA + 0.0001 5-tetradecenoyl-CoA + 0.0229 7-hexadecenoyl-CoA + 0.0001 9-eicosenoyl-CoA + 0.0001 9-heptadecenoyl-CoA + 0.0521 arachidonyl-CoA + 0.0217 cis-vaccenoyl-CoA + 0.0023 dihomo-gamma-linolenoyl-CoA + 0.0001 docosanoyl-CoA + 0.0001 eicosanoyl-CoA + 0.003 gamma-linolenoyl-CoA + 0.0001 heneicosanoyl-CoA + 0.0001 heptadecanoyl-CoA + 0.0001 hexacosanoyl-CoA + 0.0001 hexacosenoyl-CoA + 0.0001 lauroyl-CoA + 0.0119 linolenoyl-CoA + 0.281 linoleoyl-CoA + 0.0024 myristoyl-CoA + 0.0001 nonadecanoyl-CoA + 0.4226 oleoyl-CoA + 0.0001 palmitoleoyl-CoA + 0.12 palmitoyl-CoA + 0.0001 pentadecanoyl-CoA + 0.0384 stearoyl-CoA + 0.0001 tetracosanoyl-CoA + 0.0001 tricosanoyl-CoA + 0.0001 tridecanoyl-CoA -> acyl-CoA-bile-PC pool in the cytosol. MAR00553, no gene assigned.
- acyl-CoA pool <-> 0.0004 (10Z)-heptadecenoyl-CoA + 0.0004 (11Z)-docosenoyl-CoA + 0.0004 (11Z)-eicosenoyl-CoA + 0.0004 (11Z,14Z)-eicosadienoyl-CoA + 0.0004 (11Z,14Z,17Z)-eicosatrienoyl-CoA + 0.0004 (13Z)-docosenoyl-CoA + 0.0004 (13Z)-eicosenoyl-CoA + 0.0004 (13Z)-octadecenoyl-CoA + 0.0004 (13Z,16Z)-docosadienoyl-CoA + 0.0004 (15Z)-tetracosenoyl-CoA + 0.0038 (4Z,7Z,10Z,13Z,16Z)-docosapentaenoyl-CoA + 0.0278 (4Z,7Z,10Z,13Z,16Z,19Z)-docosahexaenoyl-CoA + 0.0004 (5Z,8Z,11Z)-eicosatrienoyl-CoA + 0.0116 (5Z,8Z,11Z,14Z,17Z)-eicosapentaenoyl-CoA + 0.0004 (6Z,9Z)-octadecadienoyl-CoA + 0.0025 (6Z,9Z,12Z,15Z)-octadecatetraenoyl-CoA + 0.0004 (6Z,9Z,12Z,15Z,18Z)-tetracosapentaenoyl-CoA + 0.0004 (6Z,9Z,12Z,15Z,18Z,21Z)-tetracosahexaenoyl-CoA + 0.0004 (7Z)-octadecenoyl-CoA + 0.0004 (7Z)-tetradecenoyl-CoA + 0.0014 (7Z,10Z,13Z,16Z)-docosatetraenoyl-CoA + 0.0059 (7Z,10Z,13Z,16Z,19Z)-docosapentaenoyl-CoA + 0.0004 (8Z,11Z)-eicosadienoyl-CoA + 0.0115 (8Z,11Z,14Z,17Z)-eicosatetraenoyl-CoA + 0.0004 (9E)-octadecenoyl-CoA + 0.0004 (9E)-tetradecenoyl-CoA + 0.0004 (9Z,12Z,15Z,18Z)-tetracosatetraenoyl-CoA + 0.0004 (9Z,12Z,15Z,18Z,21Z)-tetracosapentaenoyl-CoA + 0.0004 10,13,16,19-docosatetraenoyl-CoA + 0.0004 10,13,16-docosatrienoyl-CoA + 0.0004 12,15,18,21-tetracosatetraenoyl-CoA + 0.0004 13,16,19-docosatrienoyl-CoA + 0.0004 5-tetradecenoyl-CoA + 0.0004 7-hexadecenoyl-CoA + 0.0004 9-eicosenoyl-CoA + 0.0004 9-heptadecenoyl-CoA + 0.1083 arachidonyl-CoA + 0.025 cis-vaccenoyl-CoA + 0.0215 dihomo-gamma-linolenoyl-CoA + 0.0004 docosanoyl-CoA + 0.0004 eicosanoyl-CoA + 0.0029 gamma-linolenoyl-CoA + 0.0004 heneicosanoyl-CoA + 0.0004 heptadecanoyl-CoA + 0.0004 hexacosanoyl-CoA + 0.0004 hexacosenoyl-CoA + 0.0004 lauroyl-CoA + 0.0084 linolenoyl-CoA + 0.1915 linoleoyl-CoA + 0.0133 myristoyl-CoA + 0.0004 nonadecanoyl-CoA + 0.1545 oleoyl-CoA + 0.0219 palmitoleoyl-CoA + 0.222 palmitoyl-CoA + 0.0004 pentadecanoyl-CoA + 0.1498 stearoyl-CoA + 0.0004 tetracosanoyl-CoA + 0.0004 tricosanoyl-CoA + 0.0004 tridecanoyl-CoA in the cytosol. acyl-CoA pool formation and breakdown, no gene assigned.
- (11Z)-docosenoyl-CoA + AMP + PPi <-> ATP + cis-cetoleic acid + CoA in the cytosol. MAR00323 (EC 6.2.1.3), encoded by ACSL4 or ACSBG1 or ACSL3 or ACSBG2 or SLC27A2 or ACSL1 or ACSL6 or ACSL5.
- (11Z)-docosenoyl-CoA + H2O -> cis-cetoleic acid + CoA + H+ in the cytosol. MAR00324 (EC 3.1.2.2), encoded by ACOT7 or ACOT2 or BAAT or ACOT4 or ACOT1 or ACOT6.
- (11Z)-docosenoyl-CoA + L-carnitine <-> CoA + docosenoylcarnitine(11) in the cytosol. MAR02708 (EC 2.3.1.21), encoded by CPT1A or CPT1C or CPT1B.
- (11Z)-eicosenoyl-CoA + AMP + PPi <-> ATP + cis-gondoic acid + CoA in the cytosol. MAR00293 (EC 6.2.1.3), encoded by ACSL4 or ACSBG1 or ACSL3 or ACSBG2 or SLC27A2 or ACSL1 or ACSL6 or ACSL5.
- (11Z)-eicosenoyl-CoA + H+ + malonyl-CoA -> 3-oxo-13cis-docosenoyl-CoA + CO2 + CoA in the cytosol. MAR02315 (EC 2.3.1.199), encoded by ELOVL5 or ELOVL1 or ELOVL4 or ELOVL3 or ELOVL7 or ELOVL6 or ELOVL2.
- 3-oxo-13cis-docosenoyl-CoA + H+ + NADPH -> 3(S)-hydroxy-13-cis-docosenoyl-CoA + NADP+ in the cytosol. MAR02317 (EC 1.1.1.330), encoded by HSD17B12.
- 3(S)-hydroxy-13-cis-docosenoyl-CoA -> H2O + trans,cis-2,13-docosadienoyl-CoA in the cytosol. MAR02319 (EC 4.2.1.134), encoded by HACD3 or HIGD2A or HACD1 or HACD4 or HACD2.
- H+ + NADPH + trans,cis-2,13-docosadienoyl-CoA -> (13Z)-docosenoyl-CoA + NADP+ in the cytosol. MAR02321 (EC 1.3.1.93), encoded by TECR or TECRL.
- (13Z)-docosenoyl-CoA + AMP + PPi <-> ATP + cis-erucic acid + CoA in the cytosol. MAR00319 (EC 6.2.1.3), encoded by ACSL4 or ACSBG1 or ACSL3 or ACSBG2 or SLC27A2 or ACSL1 or ACSL6 or ACSL5.
- (13Z)-docosenoyl-CoA + H+ + malonyl-CoA -> 3-oxo-cis-15-tetracosaenoyl-CoA + CO2 + CoA in the cytosol. MAR02324 (EC 2.3.1.199), encoded by ELOVL5 or ELOVL1 or ELOVL4 or ELOVL3 or ELOVL7 or ELOVL6 or ELOVL2.
- 3-oxo-cis-15-tetracosaenoyl-CoA + H+ + NADPH -> 3(S)-hydroxy-cis-15-tetracosaenoyl-CoA + NADP+ in the cytosol. MAR02326 (EC 1.1.1.330), encoded by HSD17B12.
- 3(S)-hydroxy-cis-15-tetracosaenoyl-CoA -> H2O + trans,cis-2,15-tetracosadienoyl-CoA in the cytosol. MAR02328 (EC 4.2.1.134), encoded by HACD3 or HIGD2A or HACD1 or HACD4 or HACD2.
- H+ + NADPH + trans,cis-2,15-tetracosadienoyl-CoA -> (15Z)-tetracosenoyl-CoA + NADP+ in the cytosol. MAR02330 (EC 1.3.1.93), encoded by TECR or TECRL.
- (15Z)-tetracosenoyl-CoA + AMP + PPi <-> ATP + CoA + nervonic acid in the cytosol. MAR00337 (EC 6.2.1.3), encoded by ACSL4 or ACSBG1 or ACSL3 or ACSBG2 or SLC27A2 or ACSL1 or ACSL6 or ACSL5.
- (15Z)-tetracosenoyl-CoA + H+ + malonyl-CoA -> 3-oxo-hexacosenoyl-CoA + CO2 + CoA in the cytosol. MAR02332 (EC 2.3.1.199), encoded by ELOVL5 or ELOVL1 or ELOVL4 or ELOVL3 or ELOVL7 or ELOVL6 or ELOVL2.
- 3-oxo-hexacosenoyl-CoA + H+ + NADPH -> 3(S)-hydroxy-hexacosenoyl-CoA + NADP+ in the cytosol. MAR02334 (EC 1.1.1.330), encoded by HSD17B12.
- 3(S)-hydroxy-hexacosenoyl-CoA -> H2O + trans,cis-2,17-hexacosadienoyl-CoA in the cytosol. MAR02336 (EC 4.2.1.134), encoded by HACD3 or HIGD2A or HACD1 or HACD4 or HACD2.
- H+ + NADPH + trans,cis-2,17-hexacosadienoyl-CoA -> hexacosenoyl-CoA + NADP+ in the cytosol. MAR02338 (EC 1.3.1.93), encoded by TECR or TECRL.
- AMP + hexacosenoyl-CoA + PPi <-> ATP + CoA + ximenic acid in the cytosol. MAR00345 (EC 6.2.1.3), encoded by ACSL4 or ACSBG1 or ACSL3 or ACSBG2 or SLC27A2 or ACSL1 or ACSL6 or ACSL5.
- H2O + hexacosenoyl-CoA -> CoA + H+ + ximenic acid in the cytosol. MAR00346 (EC 3.1.2.2), encoded by ACOT7 or ACOT2 or BAAT or ACOT4 or ACOT1 or ACOT6.
- CoA + hexacosenoylcarnitine <-> hexacosenoyl-CoA + L-carnitine in the cytosol. MAR02918 (EC 2.3.1.21), encoded by CPT1A or CPT1C or CPT1B.
- CoA + O-propanoylcarnitine <-> L-carnitine + propanoyl-CoA in the cytosol. MAR02594 (EC 2.3.1.21), encoded by CPT1A or CPT1C or CPT1B.
- CoA + malonyl-carnitin <-> L-carnitine + malonyl-CoA in the cytosol. palmitoyl-CoA:L-carnitine O-palmitoyltransferase (EC 2.3.1.21), encoded by CPT1A or CPT1C or CPT1B.
- CoA + dodecanoylcarnitine <-> lauroyl-CoA + L-carnitine in the cytosol. MAR02602 (EC 2.3.1.21), encoded by CPT1A or CPT1C or CPT1B.
- AMP + lauroyl-CoA + PPi <-> ATP + CoA + lauric acid in the cytosol. MAR00188 (EC 6.2.1.3), encoded by ACSL4 or ACSBG1 or ACSL3 or ACSBG2 or SLC27A2 or ACSL1 or ACSL6 or ACSL5.
- H+ + lauric acid + NADPH + O2 -> 12-hydroxydodecanoic acid + H2O + NADP+ in the cytosol. MAR08036 (EC 1.14.15.3), encoded by CYP4A22 or CYP4A11.
- H2O + lauroyl-CoA -> CoA + H+ + lauric acid in the cytosol. MAR00189 (EC 3.1.2.2), encoded by ACOT7 or ACOT2 or BAAT or ACOT4 or ACOT1 or ACOT6.
- 3 H+ + lauroyl-CoA + malonyl-CoA + 2 NADPH -> CO2 + CoA + H2O + myristoyl-CoA + 2 NADP+ in the cytosol. Fatty-Acyl Coenzyme A Synthase (N-C14:0CoA) (EC 2.3.1.86), no gene assigned.
- AMP + myristoyl-CoA + PPi <-> ATP + CoA + myristic acid in the cytosol. MAR00196 (EC 6.2.1.3), encoded by ACSL4 or ACSBG1 or ACSL3 or ACSBG2 or SLC27A2 or ACSL1 or ACSL6 or ACSL5.
- H+ + myristic acid + NADPH + O2 -> 14-hydroxytetradecanoic acid + H2O + NADP+ in the cytosol. MAR08037 (EC 1.14.15.3), encoded by CYP4A22 or CYP4A11.